A KEGG organism pathway
Organism: Bacillus spizizenii TU-B-10 (Prokaryotes > Bacteria > Bacilli > Bacillus)
Genes are placed on KEGG's reference pathway by orthology. The organism may not use every step.

[Genes]
  mfd (GYO_0066): transcription-repair coupling factor [K03723; EC 5.6.2.4]
  uvrA (GYO_3854): excinuclease ABC, [K03701]
  uvrB (GYO_3855): excinuclease ABC, [K03702]
  uvrC (GYO_3096): excinuclease ABC, [K03703]

Name of this pathway: Nucleotide excision repair - Bacillus spizizenii TU-B-10
KEGG pathway bst03420
Class: Genetic Information Processing > Replication and repair
